Alternate Carbon Metabolism in Escherichia coli str. K-12 substr. MG1655
Subsystem of modelBMS (matthiaskoenig/cyfluxviz-toolbox), a genome-scale metabolic model of Escherichia coli str. K-12 substr. MG1655. It holds 184 reactions and 163 genes.

1. 2-dehydro-D-gluconate reductase (NADH)
   H+ + 2-Dehydro-D-gluconate + NADH -> D-Gluconate + NAD+  (cytoplasm)
   Genes: ghrB [b3553]

2. 5-dehydro-D-gluconate reductase, EC 1.1.1, 1.1.1.69
   H+ + NADPH + 5-Dehydro-D-gluconate <-> D-Gluconate + NADP+  (cytoplasm)
   Genes: idnO [b4266]

3. gluconokinase, EC 2.7.1.12
   ATP + D-Gluconate -> ADP + H+ + 6-Phospho-D-gluconate  (cytoplasm)
   Genes: (gntK [b3437]) or (idnK [b4268])

4. 2-dehydro-D-gluconate reductase (NADPH), EC 1.1.1.215
   H+ + 2-Dehydro-D-gluconate + NADPH -> D-Gluconate + NADP+  (cytoplasm)
   Genes: ghrB [b3553]

5. 3-hydroxycinnamate hydroxylase, EC 1.14.13.127
   H+ + NADH + 3-hydroxycinnamic acid + O2 -> H2O + NAD+ + 2,3-dihydroxicinnamic acid  (cytoplasm)
   Genes: mhpA [b0347]

6. 2,3-dihydroxycinnamate 1,2-dioxygenase, EC 1.13.11.16
   O2 + 2,3-dihydroxicinnamic acid -> H+ + 2-hydroxy-6-ketononatrienedioate  (cytoplasm)
   Genes: mhpB [b0348]

7. 2-hydroxy-6-ketononotrienedioate hydrolase, EC 3.7.1.14
   H2O + 2-hydroxy-6-ketononatrienedioate -> H+ + Fumarate + 2-Oxopent-4-enoate  (cytoplasm)
   Genes: mhpC [b0349]

8. 2-oxopent-4-enoate hydratase, EC 4.2.1.80
   H2O + 2-Oxopent-4-enoate -> 4-Hydroxy-2-oxopentanoate  (cytoplasm)
   Genes: mhpD [b0350]

9. 4-hydroxy-2-oxopentanoate aldolase, EC 4.1.2, 4.1.2.n4, 4.1.3.39
   4-Hydroxy-2-oxopentanoate -> Acetaldehyde + Pyruvate  (cytoplasm)
   Genes: mhpE [b0352]

10. aldehyde dehydrogenase (acetaldehyde, NAD), EC 1.2.1.3, 1.2.1.5
   H2O + NAD+ + Acetaldehyde -> 2 H+ + NADH + Acetate  (cytoplasm)
   Genes: puuC [b1300]

11. aldehyde dehydrogenase (acetaldehyde, NADP), EC 1.2.1.-, 1.2.1.4, 1.2.1.5
   H2O + NADP+ + Acetaldehyde -> 2 H+ + NADPH + Acetate  (cytoplasm)
   Genes: aldB [b3588]

12. 2-dehydro-3-deoxy-6-phosphogalactonate aldolase, EC 4.1.2.21, 4.1.2.55
   2-Dehydro-3-deoxy-D-galactonate 6-phosphate <-> Pyruvate + Glyceraldehyde 3-phosphate  (cytoplasm)
   Genes: dgoA [b4477]

13. Tagatose-bisphosphate aldolase, EC 4.1.2.40
   D-Tagatose 1,6-biphosphate <-> Glyceraldehyde 3-phosphate + Dihydroxyacetone phosphate  (cytoplasm)
   Genes: (kbaY [b3137] and kbaZ [b3132]) or (gatY [b2096] and gatZ [b2095])

14. L-fuculose 1-phosphate aldolase, EC 4.1.2.17
   L-Fuculose 1-phosphate <-> Dihydroxyacetone phosphate + L-Lactaldehyde  (cytoplasm)
   Genes: (ygbL [b2738]) or (fucA [b2800])

15. glycerol-3-phosphate dehydrogenase (NADP), EC 1.1.1.94
   NADP+ + Glycerol 3-phosphate <-> H+ + NADPH + Dihydroxyacetone phosphate  (cytoplasm)
   Genes: gpsA [b3608]

16. Rhamnulose-1-phosphate aldolase, EC 4.1.2.19
   L-Rhamnulose 1-phosphate <-> Dihydroxyacetone phosphate + L-Lactaldehyde  (cytoplasm)
   Genes: rhaD [b3902]

17. lactaldehyde dehydrogenase, EC 1.2.1.22
   H2O + NAD+ + L-Lactaldehyde -> 2 H+ + NADH + L-Lactate  (cytoplasm)
   Genes: aldA [b1415]

18. lacaldehyde reductase (S-propane-1,2-diol forming), EC 1.1.1.77
   H+ + NADH + L-Lactaldehyde <-> (S)-Propane-1,2-diol + NAD+  (cytoplasm)
   Genes: fucO [b2799]

19. methylisocitrate lyase, EC 4.1.3.30
   methylisocitrate <-> Pyruvate + Succinate  (cytoplasm)
   Genes: prpB [b0331]

20. Propanoyl-CoA: succinate CoA-transferase, EC 2.8.3.1
   Propanoyl-CoA + Succinate -> Propionate (n-C3:0) + Succinyl-CoA  (cytoplasm)
   Genes: scpC [b2920]

21. acetate-CoA ligase (ADP-forming), EC 6.2.1.13
   ATP + CoA + Propionate (n-C3:0) -> ADP + Phosphate + Propanoyl-CoA  (cytoplasm)
   Genes: prpE [b0335]

22. 2-methylcitrate synthase, EC 2.3.3.5
   H2O + Propanoyl-CoA + Oxaloacetate -> H+ + CoA + 2-Methylcitrate  (cytoplasm)
   Genes: prpC [b0333]

23. 2-methylcitrate dehydratase, EC 4.2.1.79
   2-Methylcitrate -> H2O + cis-2-Methylaconitate  (cytoplasm)
   Genes: prpD [b0334]

24. 2-methylisocitrate dehydratase
   H2O + cis-2-Methylaconitate -> methylisocitrate  (cytoplasm)
   Genes: acnB [b0118]

25. Phosphate acetyltransferase, EC 2.3.1.222, 2.3.1.8
   Phosphate + Propanoyl-CoA -> CoA + Propanoyl phosphate  (cytoplasm)
   Genes: pta [b2297]

26. Propionate kinase, EC 2.7.2.15
   ADP + Propanoyl phosphate <-> ATP + Propionate (n-C3:0)  (cytoplasm)
   Genes: tdcD [b3115]

27. Methylmalonyl-CoA mutase, EC 5.4.99.2
   Succinyl-CoA -> (R)-Methylmalonyl-CoA  (cytoplasm)
   Genes: scpA [b2917]

28. methylmalonyl-CoA epimerase, EC 5.1.99.1
   (R)-Methylmalonyl-CoA <-> (S)-Methylmalonyl-CoA  (cytoplasm)

29. Methylmalonyl-CoA decarboxylase, EC 4.1.1.41, 4.1.1.9
   H+ + (S)-Methylmalonyl-CoA -> CO2 + Propanoyl-CoA  (cytoplasm)
   Genes: scpB [b2919]

30. 3-(3-hydroxy-phenyl)propionate hydroxylase, EC 1.14.13.127
   H+ + NADH + O2 + 3-(3-hydroxy-phenyl)propionate -> H2O + NAD+ + 3-(2,3-Dihydroxyphenyl)propanoate  (cytoplasm)
   Genes: mhpA [b0347]

31. 2,3-dihydroxypheylpropionate 1,2-dioxygenase, EC 1.13.11.16
   O2 + 3-(2,3-Dihydroxyphenyl)propanoate -> H+ + 2-Hydroxy-6-oxonona-2,4-diene-1,9-dioate  (cytoplasm)
   Genes: mhpB [b0348]

32. 2-hydroxy-6-ketonona-2,4-dienedioic acid hydrolase, EC 3.7.1.14
   H2O + 2-Hydroxy-6-oxonona-2,4-diene-1,9-dioate -> H+ + Succinate + 2-Oxopent-4-enoate  (cytoplasm)
   Genes: mhpC [b0349]

33. arabinose-5-phosphate isomerase, EC 5.3.1.13
   D-Ribulose 5-phosphate <-> D-Arabinose 5-phosphate  (cytoplasm)
   Genes: (gutQ [b2708]) or (kdsD [b3197])

34. alpha-amylase
   1,4-alpha-D-glucan -> Maltohexaose  (cytoplasm)
   Genes: amyA [b1927]

35. Amylomaltase (maltohexaose), EC 2.4.1.25
   Maltohexaose + Maltose -> D-Glucose + Maltoheptaose  (cytoplasm)
   Genes: malQ [b3416]

36. D-glucose O-acetyltransferase, EC 2.3.1.79
   Acetyl-CoA + D-Glucose <-> CoA + 6-Acetyl-D-glucose  (cytoplasm)
   Genes: maa [b0459]

37. xylose isomerase, EC 5.3.1.5
   D-Glucose <-> D-Fructose  (cytoplasm)
   Genes: xylA [b3565] Closed in the default model.

38. fructokinase
   ATP + D-Fructose -> ADP + H+ + D-Fructose 6-phosphate  (cytoplasm)
   Genes: ECW_m2595 Closed in the default model.

39. Allulose 6-phosphate epimerase, EC 5.1.3, 5.1.3.-
   Allulose 6-phosphate <-> D-Fructose 6-phosphate  (cytoplasm)
   Genes: alsE [b4085]

40. D-fructose 6-phosphate phosphatase
   H2O + D-Fructose 6-phosphate -> Phosphate + D-Fructose  (cytoplasm)
   Genes: ybiV [b0822]

41. hexokinase (D-fructose:ATP), EC 2.7.1.1, 2.7.1.4
   ATP + D-Fructose -> ADP + H+ + D-Fructose 6-phosphate  (cytoplasm)
   Genes: mak [b0394]

42. mannitol-1-phosphate 5-dehydrogenase, EC 1.1.1.17
   NAD+ + D-Mannitol 1-phosphate <-> H+ + NADH + D-Fructose 6-phosphate  (cytoplasm)
   Genes: mtlD [b3600]

43. mannose-6-phosphate isomerase, EC 5.3.1.8
   D-Mannose 6-phosphate <-> D-Fructose 6-phosphate  (cytoplasm)
   Genes: manA [b1613]

44. sorbitol-6-phosphate dehydrogenase, EC 1.1.1.140
   NAD+ + D-Sorbitol 6-phosphate <-> H+ + NADH + D-Fructose 6-phosphate  (cytoplasm)
   Genes: srlD [b2705]

45. Maltodextrin glucosidase (maltoheptaose), EC 3.2.1.20
   H2O + Maltoheptaose -> Maltohexaose + D-Glucose  (cytoplasm)
   Genes: malZ [b0403]

46. Maltodextrin glucosidase (maltohexaose), EC 3.2.1.20
   H2O + Maltohexaose -> D-Glucose + Maltopentaose  (cytoplasm)
   Genes: malZ [b0403]

47. Amylomaltase (maltopentaose), EC 2.4.1.25
   Maltose + Maltopentaose -> Maltohexaose + D-Glucose  (cytoplasm)
   Genes: malQ [b3416]

48. Maltodextrin phosphorylase (maltohexaose), EC 2.4.1.1
   Phosphate + Maltohexaose <-> Maltopentaose + D-Glucose 1-phosphate  (cytoplasm)
   Genes: malP [b3417]

49. Maltodextrin phosphorylase (maltopentaose), EC 2.4.1.1
   Phosphate + Maltopentaose <-> Maltotetraose + D-Glucose 1-phosphate  (cytoplasm)
   Genes: malP [b3417]

50. Maltodextrin phosphorylase (maltoheptaose), EC 2.4.1.1
   Phosphate + Maltoheptaose <-> Maltohexaose + D-Glucose 1-phosphate  (cytoplasm)
   Genes: malP [b3417]

51. phosphoglucomutase, EC 5.4.2.2, 5.4.2.5, 5.4.2.8
   D-Glucose 1-phosphate <-> D-Glucose 6-phosphate  (cytoplasm)
   Genes: (pgm [b0688]) or (yqaB [b2690])

52. Fructoselysine phosphate deglycase
   H2O + fructoselysine Phosphate <-> D-Glucose 6-phosphate + L-Lysine  (cytoplasm)
   Genes: frlB [b3371]

53. alpha,alpha-trehalose-phosphate synthase (UDP-forming), EC 2.4.1.15
   D-Glucose 6-phosphate + UDPglucose -> H+ + UDP + alpha,alpha'-Trehalose 6-phosphate  (cytoplasm)
   Genes: otsA [b1896]

54. trehalose-6-phosphate hydrolase, EC 3.2.1.122, 3.2.1.93
   H2O + alpha,alpha'-Trehalose 6-phosphate -> D-Glucose 6-phosphate + D-Glucose  (cytoplasm)
   Genes: treC [b4239]

55. trehalose-phosphatase, EC 3.1.3.12
   H2O + alpha,alpha'-Trehalose 6-phosphate -> Phosphate + Trehalose  (cytoplasm)
   Genes: otsB [b1897]

56. alpha,alpha-trehalase, EC 3.2.1.28
   H2O + Trehalose -> 2 D-Glucose  (cytoplasm)
   Genes: treF [b3519]

57. UDPglucose--hexose-1-phosphate uridylyltransferase, EC 2.7.7.12
   alpha-D-Galactose 1-phosphate + UDPglucose <-> D-Glucose 1-phosphate + UDPgalactose  (cytoplasm)
   Genes: galT [b0758]

58. UDPglucose 4-epimerase, EC 5.1.3.2
   UDPglucose <-> UDPgalactose  (cytoplasm)
   Genes: galE [b0759]

59. Amylomaltase (maltotetraose), EC 2.4.1.25
   Maltose + Maltotetraose -> D-Glucose + Maltopentaose  (cytoplasm)
   Genes: malQ [b3416]

60. Maltodextrin glucosidase (maltopentaose), EC 3.2.1.20, 3.2.1.74
   H2O + Maltopentaose -> D-Glucose + Maltotetraose  (cytoplasm)
   Genes: malZ [b0403]

61. Maltodextrin glucosidase (maltotetraose)
   H2O + Maltotetraose -> Maltotriose + D-Glucose  (cytoplasm)
   Genes: malZ [b0403]

62. Amylomaltase (maltotriose), EC 2.4.1.25
   Maltose + Maltotriose -> D-Glucose + Maltotetraose  (cytoplasm)
   Genes: malQ [b3416]

63. Maltodextrin glucosidase (maltotriose), EC 3.2.1.20
   H2O + Maltotriose -> Maltose + D-Glucose  (cytoplasm)
   Genes: malZ [b0403]

64. maltose O-acetyltransferase, EC 2.3.1.79
   Acetyl-CoA + Maltose <-> CoA + Acetyl-maltose  (cytoplasm)
   Genes: maa [b0459]

65. alpha-amylase (periplasm)
   1,4-alpha-D-glucan -> Maltohexaose  (periplasm)
   Genes: malS [b3571]

66. Arbutin 6-phosphate glucohydrolase, EC 3.2.1.86
   H2O + Arbutin 6-phosphate -> D-Glucose 6-phosphate + Hydroquinone  (cytoplasm)
   Genes: bglA [b2901]

67. acetyl-CoA:acetoacetyl-CoA transferase, EC 2.8.3.8, 2.8.3.9
   Acetoacetate + Acetyl-CoA -> Acetoacetyl-CoA + Acetate  (cytoplasm)
   Genes: atoA [b2222] and atoD [b2221]

68. N-acetylmuramate 6-phosphate hydrolase, EC 4.2.1.126
   H2O + N-acetylmuramate 6-phosphate -> N-Acetyl-D-glucosamine 6-phosphate + D-Lactate  (cytoplasm)

69. N-acetylglucosamine-6-phosphate deacetylase, EC 3.5.1.25
   H2O + N-Acetyl-D-glucosamine 6-phosphate -> Acetate + D-Glucosamine 6-phosphate  (cytoplasm)
   Genes: nagA [b0677]

70. glucosamine-6-phosphate deaminase, EC 3.5.99.6
   H2O + D-Glucosamine 6-phosphate -> Ammonium + D-Fructose 6-phosphate  (cytoplasm)
   Genes: nagB [b0678]

71. N-acetylmannosamine 6-phosphate epimerase, EC 5.1.3.9
   N-Acetyl-D-mannosamine 6-phosphate <-> N-Acetyl-D-glucosamine 6-phosphate  (cytoplasm)
   Genes: nanE [b3223]

72. N-Acetylneuraminate lyase, EC 4.1.3.3
   N-Acetylneuraminate -> Pyruvate + N-Acetyl-D-mannosamine  (cytoplasm)
   Genes: nanA [b3225]

73. N-acetyl-D-mannosamine kinase, EC 2.7.1.60
   ATP + N-Acetyl-D-mannosamine -> ADP + H+ + N-Acetyl-D-mannosamine 6-phosphate  (cytoplasm)
   Genes: nanK [b3222]

74. adenosine hydrolase, EC 3.2.2.1, 3.2.2.7, 3.2.2.8
   H2O + Adenosine -> Adenine + D-Ribose  (cytoplasm)
   Genes: rihC [b0030]

75. ribokinase, EC 2.7.1.15
   ATP + D-Ribose -> ADP + H+ + alpha-D-Ribose 5-phosphate  (cytoplasm)
   Genes: rbsK [b3752]

76. phosphopentomutase, EC 5.4.2, 5.4.2.2, 5.4.2.7
   alpha-D-Ribose 1-phosphate <-> alpha-D-Ribose 5-phosphate  (cytoplasm)
   Genes: (deoB [b4383]) or (yhfW [b3380])

77. ribose 5-phosphate phosphatase
   H2O + alpha-D-Ribose 5-phosphate -> Phosphate + D-Ribose  (cytoplasm)
   Genes: ybiV [b0822]

78. alcohol dehydrogenase (glycerol), EC 1.1.1.21, 1.1.1.72
   H+ + NADH + D-Glyceraldehyde <-> NAD+ + Glycerol  (cytoplasm)
   Genes: frmA [b0356]

79. Glycerol dehydrogenase, EC 1.1.1.6
   NAD+ + Glycerol -> H+ + NADH + Dihydroxyacetone  (cytoplasm)
   Genes: gldA [b3945]

80. Dihydroxyacetone phosphotransferase, EC 2.7.1.121
   Phosphoenolpyruvate + Dihydroxyacetone -> Pyruvate + Dihydroxyacetone phosphate  (cytoplasm)
   Genes: (ptsH [b2415]) and (dhaK [b1200]) and (dhaL [b1199]) and (ptsI [b2416]) and (dhaM [b1198])

81. glycerol kinase, EC 2.7.1.30
   ATP + Glycerol -> ADP + H+ + Glycerol 3-phosphate  (cytoplasm)
   Genes: glpK [b3926]

82. glycerol-3-phosphatase, EC 3.1.3.2, 3.1.3.21
   H2O + Glycerol 3-phosphate -> Phosphate + Glycerol  (cytoplasm)
   Genes: ybiV [b0822]

83. aldehyde dehydrogenase (phenylacetaldehyde, NAD)
   H2O + NAD+ + Phenylacetaldehyde -> 2 H+ + NADH + Phenylacetic acid  (cytoplasm)
   Genes: feaB [b1385]

84. phenylacetate-CoA ligase, EC 6.2.1.30
   ATP + CoA + Phenylacetic acid -> AMP + Diphosphate + Phenylacetyl-CoA  (cytoplasm)
   Genes: paaK [b1398]

85. aldehyde dehydrogenase (propanal, NADP)
   H2O + NADP+ + Propanal -> 2 H+ + NADPH + Propionate (n-C3:0)  (cytoplasm)
   Genes: aldB [b3588]

86. aldehyde dehydrogenase (butanal, NAD)
   H2O + NAD+ + Butanal -> 2 H+ + NADH + Butyrate (n-C4:0)  (cytoplasm)

87. Acetyl-CoA:butyrate-CoA transferase, EC 2.8.3.8
   Acetyl-CoA + Butyrate (n-C4:0) -> Acetate + Butanoyl-CoA  (cytoplasm)
   Genes: atoA [b2222] and atoD [b2221]

88. Allose kinase, EC 2.7.1.55
   ATP + D-Allose -> ADP + H+ + D-Allose 6-phosphate  (cytoplasm)
   Genes: alsK [b4084]

89. Allose 6-phosphate isomerase, EC 5.3.1.6
   D-Allose 6-phosphate <-> Allulose 6-phosphate  (cytoplasm)
   Genes: rpiB [b4090]

90. allantoate amidohydrolase, EC 3.5.3.9
   2 H2O + 2 H+ + Allantoate -> CO2 + 2 Ammonium + (-)-Ureidoglycolate  (cytoplasm)
   Genes: allC [b0516]

91. ureidoglycolate dehydrogenase, EC 1.1.1.154, 1.1.1.350
   NAD+ + (-)-Ureidoglycolate -> H+ + NADH + Oxalureate  (cytoplasm)
   Genes: allD [b0517]

92. altronate hydrolase, EC 4.2.1.7
   D-Altronate -> H2O + 2-Dehydro-3-deoxy-D-gluconate  (cytoplasm)
   Genes: uxaA [b3091]

93. 2-dehydro-3-deoxygluconokinase, EC 2.7.1.178, 2.7.1.45
   ATP + 2-Dehydro-3-deoxy-D-gluconate -> ADP + H+ + 2-Dehydro-3-deoxy-D-gluconate 6-phosphate  (cytoplasm)
   Genes: kdgK [b3526]

94. L-arabinose isomerase, EC 5.3.1.4, 5.3.1.5
   L-Arabinose <-> L-Ribulose  (cytoplasm)
   Genes: araA [b0062]

95. L-ribulokinase (L-ribulose), EC 2.7.1.16
   ATP + L-Ribulose -> ADP + H+ + L-Ribulose 5-phosphate  (cytoplasm)
   Genes: araB [b0063]

96. L-ribulose-phosphate 4-epimerase, EC 5.1.3.4
   L-Ribulose 5-phosphate <-> D-Xylulose 5-phosphate  (cytoplasm)
   Genes: (araD [b0061]) or (sgbE [b3583]) or (ulaF [b4198])

97. L-ascorbate 6-phosphate lactonase, EC 3.1.1, 3.1.1.-
   H2O + L-ascorbate-6-phosphate -> H+ + 3-keto-L-gulonate-6-phosphate  (cytoplasm)
   Genes: ulaG [b4192]

98. 3-keto-L-gulonate 6-phosphate decarboxylase, EC 4.1.1.85
   H+ + 3-keto-L-gulonate-6-phosphate -> CO2 + L-Xylulose 5-phosphate  (cytoplasm)
   Genes: (ulaD [b4196]) or (sgbH [b3581])

99. L-xylulose 5-phosphate 3-epimerase, EC 5.-.-.-, 5.1.3.22
   L-Xylulose 5-phosphate -> L-Ribulose 5-phosphate  (cytoplasm)
   Genes: ulaE [b4197]

100. Cinnamate dioxygenase, EC 1.14.12.19
   H+ + NADH + O2 + trans-Cinnamate -> NAD+ + cis-3-(3-carboxyethenyl)-3,5-cyclohexadiene-1,2-diol  (cytoplasm)
   Genes: hcaD [b2542] and hcaF [b2539] and hcaE [b2538] and hcaC [b2540]

101. 2,3-dihydroxycinnamate dehydrogenase, EC 1.3.1.87
   NAD+ + cis-3-(3-carboxyethenyl)-3,5-cyclohexadiene-1,2-diol -> H+ + NADH + 2,3-dihydroxicinnamic acid  (cytoplasm)
   Genes: hcaB [b2541]

102. Cytidine hydrolase, EC 3.2.2.3, 3.2.2.8
   H2O + Cytidine -> D-Ribose + Cytosine  (cytoplasm)
   Genes: (rihB [b2162]) or (rihC [b0030]) or (rihA [b0651])

103. 2,3-diaminopropionate amonnia lyase, EC 4.3.1.15
   H2O + 2,3-diaminopropionate -> 2 Ammonium + Pyruvate  (cytoplasm)
   Genes: ygeX [b2871]

104. 2,5-diketo-D-gluconate reductase
   H+ + NADPH + 2,5-diketo-D-gluconate -> NADP+ + 2-Dehydro-L-gulonate  (cytoplasm)
   Genes: (dkgA [b3012]) or (dkgB [b0207])

105. 2-dehydro-L-gulonate reductase (NADH)
   H+ + NADH + 2-Dehydro-L-gulonate -> NAD+ + L-Idonate  (cytoplasm)
   Genes: ghrB [b3553]

106. L-idonate 5-dehydrogenase, EC 1.1.1.264, 1.1.1.366
   H+ + NADH + 5-Dehydro-D-gluconate <-> NAD+ + L-Idonate  (cytoplasm)
   Genes: idnD [b4267]

107. 2-dehydro-L-gulonate reductase (NADPH)
   H+ + NADPH + 2-Dehydro-L-gulonate -> NADP+ + L-Idonate  (cytoplasm)
   Genes: ghrB [b3553]

108. 2,5-diketo-D-gluconate reductase (NADH)
   H+ + NADH + 2,5-diketo-D-gluconate -> NAD+ + 5-Dehydro-D-gluconate  (cytoplasm)
   Genes: ghrB [b3553]

109. L-indonate 5-dehydrogenase (NADP), EC 1.1.1.264
   H+ + NADPH + 5-Dehydro-D-gluconate -> NADP+ + L-Idonate  (cytoplasm)
   Genes: idnD [b4267]

110. 2,5-diketo-D-gluconate reductase (NADPH), EC 1.1.1, 1.1.1.215
   H+ + NADPH + 2,5-diketo-D-gluconate -> NADP+ + 5-Dehydro-D-gluconate  (cytoplasm)
   Genes: ghrB [b3553]

111. 2,3 dioxo-L-gulonate reductase, EC 1.1.1.130
   H+ + NADH + 2,3-Dioxo-L-gulonate -> NAD+ + 3-Dehydro-L-gulonate  (cytoplasm)
   Genes: yiaK [b3575]

112. 3-keto-L-gulonate kinase, EC 2.7.1.53
   ATP + 3-Dehydro-L-gulonate -> ADP + H+ + 3-keto-L-gulonate-6-phosphate  (cytoplasm)
   Genes: lyxK [b3580]

113. L-fucose isomerase, EC 5.3.1.3
   L-Fucose <-> L-fuculose  (cytoplasm)
   Genes: fucI [b2802]

114. L-fuculokinase, EC 2.7.1.51
   ATP + L-fuculose -> ADP + H+ + L-Fuculose 1-phosphate  (cytoplasm)
   Genes: fucK [b2803]

115. beta-fructofuranosidase, EC 3.2.1.26
   H2O + Sucrose 6 phosphate -> D-Glucose 6-phosphate + D-Fructose  (cytoplasm)

116. fructose-1-phosphate kinase, EC 2.7.1.56
   ATP + D-Fructose 1-phosphate -> ADP + H+ + D-Fructose 1,6-bisphosphate  (cytoplasm)
   Genes: fruK [b2168]

117. fructoselysine 3-epimerase
   psicoselysine <-> fructoselysine  (cytoplasm)
   Genes: frlC [b4474]

118. Fructoselysine Kinase
   ATP + fructoselysine -> ADP + H+ + fructoselysine Phosphate  (cytoplasm)
   Genes: frlD [b3374]

119. glycerol 2-phosphate phosphatase (periplasmic), EC 3.1.3.19
   H2O + Glycerol 2-phosphate -> Phosphate + Glycerol  (periplasm)
   Genes: aphA [b4055]

120. galactarate dehydratase, EC 4.2.1.42
   D-Galactarate -> H2O + 5-Dehydro-4-deoxy-D-glucarate  (cytoplasm)
   Genes: garD [b3128]

121. 5-dehydro-4-deoxyglucarate aldolase, EC 4.1.2.20
   5-Dehydro-4-deoxy-D-glucarate -> Pyruvate + 2-Hydroxy-3-oxopropanoate  (cytoplasm)
   Genes: garL [b3126]

122. hydroxypyruvate isomerase, EC 5.3.1.22
   Hydroxypyruvate <-> 2-Hydroxy-3-oxopropanoate  (cytoplasm)
   Genes: hyi [b0508]

123. tartronate semialdehyde reductase, EC 1.1.1, 1.1.1.60
   H+ + NADH + 2-Hydroxy-3-oxopropanoate <-> NAD+ + (R)-Glycerate  (cytoplasm)
   Genes: (glxR [b0509]) or (garR [b3125])

124. L-galactonate oxidoreductase, EC 1.1.1.
   NAD+ + L-Galactonate -> H+ + NADH + D-Tagaturonate  (cytoplasm)
   Genes: lgoD [b4358]

125. glucuronate isomerase (D-galacturonate), EC 5.3.1.12
   D-Galacturonate <-> D-Tagaturonate  (cytoplasm)
   Genes: uxaC [b3092]

126. tagaturonate reductase, EC 1.1.1.58
   NAD+ + D-Altronate <-> H+ + NADH + D-Tagaturonate  (cytoplasm)
   Genes: uxaB [b1521]

127. galactonate dehydratase, EC 4.2.1.140, 4.2.1.6
   D-Galactonate -> H2O + 2-Dehydro-3-deoxy-D-galactonate  (cytoplasm)
   Genes: dgoD [b4478]

128. 2-dehydro-3-deoxygalactonokinase, EC 2.7.1.178, 2.7.1.58
   ATP + 2-Dehydro-3-deoxy-D-galactonate -> ADP + H+ + 2-Dehydro-3-deoxy-D-galactonate 6-phosphate  (cytoplasm)
   Genes: dgoK [b3693]

129. aldose-1-epimerase, EC 5.1.3.3
   beta D-Galactose -> D-Galactose  (periplasm)
   Genes: galM [b0756]

130. a-galactosidase (melibiose), EC 3.2.1.22
   H2O + Melibiose -> D-Glucose + D-Galactose  (cytoplasm)
   Genes: melA [b4119]

131. galactokinase, EC 2.7.1.6
   ATP + D-Galactose <-> ADP + H+ + alpha-D-Galactose 1-phosphate  (cytoplasm)
   Genes: (galK [b0757]) or (wcaK [b2045])

132. glucarate dehydratase, EC 4.2.1.40
   D-Glucarate -> H2O + 5-Dehydro-4-deoxy-D-glucarate  (cytoplasm)
   Genes: (gudX [b2788]) or (gudD [b2787])

133. Galactitol-1-phosphate dehydrogenase, EC 1.1.1.251, 1.1.1.
   NAD+ + Galactitol 1-phosphate <-> H+ + NADH + D-Tagatose 6-phosphate  (cytoplasm)
   Genes: gatD [b2091]

134. Phosphofructokinase, EC 2.7.1.11, 2.7.1.144, 2.7.1.56
   ATP + D-Tagatose 6-phosphate -> ADP + H+ + D-Tagatose 1,6-biphosphate  (cytoplasm)
   Genes: pfkA [b3916]

135. glucuronate isomerase (D-glucuronate), EC 5.3.1.12
   D-Glucuronate <-> D-Fructuronate  (cytoplasm)
   Genes: uxaC [b3092]

136. Mannonate oxidoreductase, EC 1.1.1.57
   NAD+ + D-Mannonate <-> H+ + NADH + D-Fructuronate  (cytoplasm)
   Genes: uxuB [b4323]

137. Hydroxypyruvate reductase (NADH), EC 1.1.1.26, 1.1.1.29, 1.1.1.81
   H+ + NADH + Hydroxypyruvate -> NAD+ + (R)-Glycerate  (cytoplasm)
   Genes: (ghrA [b1033]) or (ghrB [b3553])

138. Hydroxypyruvate reductase (NADPH), EC 1.1.1, 1.1.1.79, 1.1.1.81
   H+ + NADPH + Hydroxypyruvate -> NADP+ + (R)-Glycerate  (cytoplasm)
   Genes: (ghrB [b3553]) or (ghrA [b1033])

139. Acetyl-CoA:hexanoate-CoA transferase, EC 2.8.3.8
   Acetyl-CoA + Hexanoate (n-C6:0) -> Acetate + Hexanoyl-CoA (n-C6:0CoA)  (cytoplasm)
   Genes: atoA [b2222] and atoD [b2221]

140. b-galactosidase, EC 3.2.1.108, 3.2.1.23
   H2O + Lactose -> D-Glucose + D-Galactose  (cytoplasm)
   Genes: lacZ [b0344]

141. b-galactosidase, EC 3.2.1.108, 3.2.1.23
   H2O + Lactose -> D-Glucose + D-Galactose  (periplasm)
   Genes: bglX [b2132]

142. Lyxose isomerase, EC 5.3.1.-
   L-Lyxose -> L-Xylulose  (cytoplasm)
   Genes: rhaA [b3903]

143. L-xylulokinase, EC 2.7.1.53
   ATP + L-Xylulose -> ADP + H+ + L-Xylulose 5-phosphate  (cytoplasm)
   Genes: (araB [b0063]) or (lyxK [b3580])

144. malate decarboxylating oxidoreductase (decarboxylating), EC 1.1.1.83
   NAD+ + D-Malate -> NADH + CO2 + Pyruvate  (cytoplasm)
   Genes: dmlA [b1800]

145. 2-O-alpha-mannosyl-6-phosphate-D-glycerate hydrolase, EC 3.2.1.170
   H2O + 2(alpha-D-Mannosyl-6-phosphate)-D-glycerate -> (R)-Glycerate + D-Mannose 6-phosphate  (cytoplasm)
   Genes: mngB [b0732]

146. mannose 6-phosphate phosphatase
   H2O + D-Mannose 6-phosphate -> Phosphate + D-Mannose  (cytoplasm)
   Genes: ybiV [b0822]

147. hexokinase (D-mannose:ATP), EC 2.7.1.1, 2.7.1.7
   ATP + D-Mannose -> ADP + H+ + D-Mannose 6-phosphate  (cytoplasm)

148. phosphomannomutase, EC 5.4.2.8
   D-Mannose 1-phosphate <-> D-Mannose 6-phosphate  (cytoplasm)
   Genes: cpsG [b2048]

149. D-mannonate hydrolyase, EC 4.2.1.8
   D-Mannonate -> H2O + 2-Dehydro-3-deoxy-D-gluconate  (cytoplasm)
   Genes: uxuA [b4322]

150. 2-Oxobutanoate formate lyase, EC 2.3.1, 2.3.1.54
   CoA + 2-Oxobutanoate -> Propanoyl-CoA + Formate  (cytoplasm)
   Genes: (grcA [b2579]) and (pflA [b0902] and pflB [b0903]) or (pflA [b0902] and tdcE [b3114]) or (pflA [b0902] and pflB [b0903])

151. Phosphoglycolate phosphatase, EC 3.1.3.18
   H2O + 2-Phosphoglycolate -> Phosphate + Glycolate  (cytoplasm)
   Genes: gph [b3385]

152. Glycolate oxidase
   Ubiquinone-8 + Glycolate -> Ubiquinol-8 + Glyoxylate  (cytoplasm)
   Genes: glcF [b4467] and glcD [b2979] and glcE [b4468]

153. Glycolate oxidase
   Menaquinone 8 + Glycolate -> Menaquinol 8 + Glyoxylate  (cytoplasm)
   Genes: glcF [b4467] and glcD [b2979] and glcE [b4468]

154. Glycolate oxidase
   2-Demethylmenaquinone 8 + Glycolate -> 2-Demethylmenaquinol 8 + Glyoxylate  (cytoplasm)
   Genes: glcF [b4467] and glcD [b2979] and glcE [b4468]

155. Phytase (periplasm)
   6 H2O + myo-Inositol hexakisphosphate -> 6 Phosphate + myo-Inositol  (periplasm)
   Genes: appA [b0980]

156. phosphopentomutase 2 (deoxyribose), EC 5.4.2.7
   2-Deoxy-D-ribose 1-phosphate <-> 2-Deoxy-D-ribose 5-phosphate  (cytoplasm)
   Genes: deoB [b4383]

157. deoxyribose-phosphate aldolase, EC 4.1.2.4
   2-Deoxy-D-ribose 5-phosphate -> Acetaldehyde + Glyceraldehyde 3-phosphate  (cytoplasm)
   Genes: deoC [b4381]

158. Phenylpropanoate Dioxygenase, EC 1.14.12.19
   H+ + NADH + O2 + Phenylpropanoate -> NAD+ + cis-3-(3-carboxyethyl)-3,5-cyclohexadiene-1,2-diol  (cytoplasm)
   Genes: hcaD [b2542] and hcaF [b2539] and hcaE [b2538] and hcaC [b2540]

159. 2,3-dihydroxyphenylpropionate dehydrogenase, EC 1.3.1.87
   NAD+ + cis-3-(3-carboxyethyl)-3,5-cyclohexadiene-1,2-diol -> H+ + NADH + 3-(2,3-Dihydroxyphenyl)propanoate  (cytoplasm)
   Genes: hcaB [b2541]

160. ribose 1-phosphokinase
   ATP + alpha-D-Ribose 1-phosphate -> ADP + H+ + D-Ribose 1,5-bisphosphate  (cytoplasm)

161. ribose-1,5-bisphosphokinase, EC 2.7.4.23
   ATP + D-Ribose 1,5-bisphosphate -> ADP + 5-Phospho-alpha-D-ribose 1-diphosphate  (cytoplasm)
   Genes: phnN [b4094]

162. ribose 5-phosphate phosphatase
   H2O + alpha-D-Ribose 5-phosphate -> Phosphate + D-Ribose  (periplasm)
   Genes: aphA [b4055]

163. L-rhamnose isomerase, EC 5.3.1.14
   L-Rhamnose <-> L-Rhamnulose  (cytoplasm)
   Genes: rhaA [b3903]

164. rhamnulokinase, EC 2.7.1.5
   ATP + L-Rhamnulose -> ADP + H+ + L-Rhamnulose 1-phosphate  (cytoplasm)
   Genes: rhaB [b3904]

165. L(+)-tartrate dehydratase, EC 4.2.1.32
   L-tartrate -> H2O + Oxaloacetate  (cytoplasm)
   Genes: ttdB [b3062] and ttdA [b3061]

166. Taurine dioxygenase, EC 1.14.11.17
   O2 + 2-Oxoglutarate + Taurine -> H+ + CO2 + Succinate + Sulfite + Aminoacetaldehyde  (cytoplasm)
   Genes: tauD [b0368]

167. alpha,alpha-trehalase (periplasm), EC 3.2.1.28
   H2O + Trehalose -> 2 D-Glucose  (periplasm)
   Genes: treA [b1197]

168. UDP-N-acetyl-D-galactosamine pyrophosphohydrolase (periplasm), EC 3.6.1.45
   H2O + UDP-N-acetyl-D-galactosamine -> 2 H+ + N-Acetyl-D-galactosamine 1-phosphate + UMP  (periplasm)
   Genes: ushA [b0480]

169. N-acetyl-D-galactosamine 1-phosphatase (periplasm), EC 3.1.3.10
   H2O + N-Acetyl-D-galactosamine 1-phosphate -> Phosphate + N-Acetyl-D-galactosamine  (periplasm)

170. UDP-N-acetyl-D-glucosamine pyrophosphohydrolase (periplasm), EC 3.6.1.45
   H2O + UDP-N-acetyl-D-glucosamine -> 2 H+ + N-Acetyl-D-glucosamine 1-phosphate + UMP  (periplasm)
   Genes: ushA [b0480]

171. N-acetyl-D-glucosamine 1-phosphatase (periplasm), EC 3.1.3.10
   H2O + N-Acetyl-D-glucosamine 1-phosphate -> Phosphate + N-Acetyl-D-glucosamine  (periplasm)

172. UDPgalactose pyrophosphohydrolase, EC 3.6.1.45
   H2O + UDPgalactose -> 2 H+ + alpha-D-Galactose 1-phosphate + UMP  (periplasm)
   Genes: ushA [b0480]

173. D-galactose 1-phosphatase, EC 3.1.3.94
   H2O + alpha-D-Galactose 1-phosphate -> Phosphate + D-Galactose  (periplasm)
   Genes: agp [b1002]

174. UDPglucose pyrophosphohydrolase, EC 3.6.1.45, 3.6.1.8, 3.6.1.9
   H2O + UDPglucose -> 2 H+ + D-Glucose 1-phosphate + UMP  (periplasm)
   Genes: ushA [b0480]

175. UDP-D-glucuronate pyrophosphohydrolase (periplasm)
   H2O + UDP-D-glucuronate -> 2 H+ + D-Glucuronate 1-phosphate + UMP  (periplasm)
   Genes: ushA [b0480]

176. Glucuronate 1-phosphate phosphatase (periplasm)
   H2O + D-Glucuronate 1-phosphate -> Phosphate + D-Glucuronate  (periplasm)

177. Uridine hydrolase, EC 3.2.2.3
   H2O + Uridine -> D-Ribose + Uracil  (cytoplasm)
   Genes: (rihB [b2162]) or (rihC [b0030]) or (rihA [b0651])

178. xylose isomerase, EC 5.3.1.5
   D-Xylose <-> D-Xylulose  (cytoplasm)
   Genes: xylA [b3565]

179. xylulokinase, EC 2.7.1.17
   ATP + D-Xylulose -> ADP + H+ + D-Xylulose 5-phosphate  (cytoplasm)
   Genes: (xylB [b3564]) or (araB [b0063])

180. sucrose hydrolase, EC 2.4.1.10, 2.4.1.4, 2.4.1.9
   H2O + Sucrose -> D-Glucose + D-Fructose  (cytoplasm)
   Genes: ECW_m2596

181. gamma-glutamyl-gamma aminobutyric acid dehydrogenase, EC 1.2.1.-
   H2O + NADP+ + gamma-glutamyl-gamma-butyraldehyde <-> 2 H+ + NADPH + gamma-glutamyl-gamma aminobutyric acid  (cytoplasm)
   Genes: puuC [b1300]

182. gamma-glutamyl-gamma-aminobutyric acid hydrolase, EC 3.5.1.94
   H2O + gamma-glutamyl-gamma aminobutyric acid -> 4-Aminobutanoate + L-Glutamate  (cytoplasm)
   Genes: puuD [b1298]

183. gamma glutamyl putrescine synthase, EC 6.3.1.11
   ATP + L-Glutamate + Putrescine -> ADP + H+ + Phosphate + gamma-glutamyl-putrescine  (cytoplasm)
   Genes: puuA [b1297]

184. gamma glutamyl putrescine oxidase
   H2O + O2 + gamma-glutamyl-putrescine -> Hydrogen peroxide + Ammonium + gamma-glutamyl-gamma-butyraldehyde  (cytoplasm)
   Genes: puuB [b1301]

Genes: ghrB, mhpA, lyxK, idnO, gutQ, kdsD, amyA, malS, bglA, atoA, atoD, prpE, nanA, rihC, nagA, frmA, feaB, puuC, aldB, alsK, rpiB, allC, alsE, uxaA, malQ, nanE, nanK, araA, ulaG, hcaD, hcaF, hcaE, hcaC, rihB, rihA, ygeX, dgoK, kdgK, dgoA, ptsH, dhaK, dhaL, ptsI, dhaM, hcaB, mhpB, dkgA, dkgB, yiaK, deoC, ybiV, fucI, fucK, ygbL, fucA, fruK, frlB, frlC, frlD, aphA, gpsA, nagB, agp, garD, lgoD, dgoD, galK, wcaK, galM, melA, puuD, puuB, puuA, maa, garL, gudX, gudD, gatD, gldA, glcF, glcD, glcE, glpK, gntK, idnK, uxaC, mhpC, mhpE, hyi, ghrA, idnD, ulaD, sgbH, lacZ, bglX, aldA, fucO, rhaA, mtlD, dmlA, manA, uxuB, mngB, prpD, prpB, prpC, acnB, malZ, malP, scpB, scpA, uxuA, grcA, pflA, pflB, tdcE, mhpD, paaK, pfkA, gph, pgm, yqaB, appA, cpsG, tdcD, scpC, deoB, yhfW, pta, phnN, rbsK, araB, araD, sgbE, ulaF, rhaB, rhaD, srlD, uxaB, ttdB, ttdA, tauD, kbaY, kbaZ, gatY, gatZ, treC, otsB, otsA, treF, treA, glxR, garR, ushA, galE, galT, allD, ulaE, xylA, xylB, ECW_m2596, ECW_m2595, mak